Terpenoid backbone biosynthesis in Cronobacter sakazakii E764
Subsystem of AGORA2 Cronobacter sakazakii E764, a genome-scale metabolic model of Cronobacter sakazakii E764, version 2.01. It holds 22 reactions and 20 genes.

- Glyceraldehyde 3-phosphate + proton + Pyruvate -> Carbon dioxide + 1-deoxy-D-xylulose 5-phosphate in the cytosol. 1-deoxy-D-xylulose 5-phosphate synthase (EC 4.1.3.37), no gene assigned.
- 1-deoxy-D-xylulose 5-phosphate + proton + Nicotinamide adenine dinucleotide phosphate - reduced <-> 2-C-methyl-D-erythritol 4-phosphate + Nicotinamide adenine dinucleotide phosphate in the cytosol. 1-deoxy-D-xylulose reductoisomerase, reversible (EC 1.1.1.267), encoded by UOK_RS0109510 or WP_038879710.1.
- 2-C-methyl-D-erythritol 4-phosphate + CTP + proton -> 4-(cytidine 5-diphospho)-2-C-methyl-D-erythritol + Diphosphate in the cytosol. 2-C-methyl-D-erythritol 4-phosphate cytidylyltransferase (EC 2.7.7.60), encoded by UOK_RS0101210 or WP_007870414.1.
- 4-(cytidine 5-diphospho)-2-C-methyl-D-erythritol + ATP -> 2-phospho-4-(cytidine 5-diphospho)-2-C-methyl-D-erythritol + ADP + proton in the cytosol. 4-(cytidine 5-diphospho)-2-C-methyl-D-erythritol kinase (EC 2.7.1.148), encoded by UOK_RS0113305.
- 2-phospho-4-(cytidine 5-diphospho)-2-C-methyl-D-erythritol -> 2-C-methyl-D-erythritol 2,4-cyclodiphosphate + CMP in the cytosol. 2-C-methyl-D-erythritol 2,4-cyclodiphosphate synthase (EC 4.6.1.12), encoded by UOK_RS0101205 or ispF.
- 2-C-methyl-D-erythritol 2,4-cyclodiphosphate + Nicotinamide adenine dinucleotide - reduced -> 1-hydroxy-2-methyl-2-(E)-butenyl 4-diphosphate + Water + Nicotinamide adenine dinucleotide in the cytosol. 2C-methyl-D-erythritol 2,4 cyclodiphosphate dehydratase (EC 1.17.7.1), encoded by UOK_RS0110035.
- 1-hydroxy-2-methyl-2-(E)-butenyl 4-diphosphate + proton + Nicotinamide adenine dinucleotide - reduced -> Dimethylallyl diphosphate + Water + Nicotinamide adenine dinucleotide in the cytosol. 1-hydroxy-2-methyl-2-(E)-butenyl 4-diphosphate reductase (dmpp) (EC 1.17.1.2), encoded by UOK_RS0108865 or WP_038879586.1.
- Aspulvinone E + 2 Dimethylallyl diphosphate <-> Aspulvinone H + 2 Diphosphate in the cytosol. Dimethylallyl-diphosphate:aspulvinone-E dimethylallyltransferase, encoded by UOK_RS0103385.
- 1-hydroxy-2-methyl-2-(E)-butenyl 4-diphosphate + proton + Nicotinamide adenine dinucleotide phosphate - reduced <-> Dimethylallyl diphosphate + Water + Nicotinamide adenine dinucleotide phosphate in the cytosol. 4-hydroxy-3-methylbut-2-enyl diphosphate reductase (NADP), reversible (EC 1.17.1.2), encoded by UOK_RS0108865 or WP_038879586.1.
- Dimethylallyl diphosphate + Leachianone G <-> Diphosphate + Sophoraflavanone G in the cytosol. dimethylallyl-diphosphate:leachianone-G 2-dimethylallyltransferase, encoded by UOK_RS0102915 or WP_038878624.1.
- Dimethylallyl diphosphate + Naringenin <-> Flavaprenin + Diphosphate in the cytosol. dimethylallyl-diphosphate:naringenin 8-dimethylallyltransferase, encoded by WP_038879120.1 or UOK_RS0106165.
- 1-hydroxy-2-methyl-2-(E)-butenyl 4-diphosphate + proton + Nicotinamide adenine dinucleotide - reduced -> Water + Isopentenyl diphosphate + Nicotinamide adenine dinucleotide in the cytosol. 1-hydroxy-2-methyl-2-(E)-butenyl 4-diphosphate reductase (ipdp) (EC 1.17.1.2), encoded by WP_038879586.1 or UOK_RS0108865.
- 2-trans,6-trans,10-trans-geranylgeranyl diphosphate(3-) + Isopentenyl diphosphate -> all-trans-Pentaprenyl diphosphate + Diphosphate in the cytosol. geranylgeranyltranstransferase (EC 2.5.1.81), encoded by UOK_RS0107510 or WP_004385078.1.
- Isopentenyl diphosphate + all-trans-Pentaprenyl diphosphate -> all-trans-Hexaprenyl diphosphate + Diphosphate in the cytosol. trans-pentaprenyltranstransferase (EC 2.5.1.90), encoded by WP_004385078.1 or UOK_RS0107510.
- all-trans-Hexaprenyl diphosphate + Isopentenyl diphosphate -> all-trans-Heptaprenyl diphosphate + Diphosphate in the cytosol. trans-hexaprenyltranstransferase (EC 2.5.1.30), encoded by WP_004385078.1 or UOK_RS0107510.
- all-trans-Heptaprenyl diphosphate + Isopentenyl diphosphate -> all-trans-Octaprenyl diphosphate + Diphosphate in the cytosol. all-trans-Heptaprenyltransferase (EC 2.5.1.90), encoded by WP_004385078.1 or UOK_RS0107510.
- 1-hydroxy-2-methyl-2-(E)-butenyl 4-diphosphate + proton + Nicotinamide adenine dinucleotide phosphate - reduced -> Water + Isopentenyl diphosphate + Nicotinamide adenine dinucleotide phosphate in the cytosol. isopentenyl-diphosphateNAD(P)+ oxidoreductase (EC 1.17.1.2), encoded by WP_038879586.1 or UOK_RS0108865.
- 2 2-trans,6-trans,10-trans-geranylgeranyl diphosphate(3-) <-> Prephytoene diphosphate + Diphosphate in the cytosol. geranylgeranyltransferase (EC 2.5.1.32), encoded by UOK_RS0102225 or WP_038878541.1.
- Prephytoene diphosphate <-> Phytoene + Diphosphate in the cytosol. geranylgeranyltransferase (EC 2.5.1.32), encoded by UOK_RS0102225 or WP_038878541.1.
- Prephytoene diphosphate <-> 15-cis-Phytoene + Diphosphate in the cytosol. geranylgeranyltransferase (EC 2.5.1.32), encoded by WP_038878541.1 or UOK_RS0102225.
- Water + O2 + Prenyl-L-cysteine -> L-cysteine + Hydrogen peroxide + Prenal in the cytosol. S-prenyl-L-cysteine:oxygen oxidoreductase, encoded by WP_004387565.1.
- 4-hydroxybenzoate + all-trans-Nonaprenyl diphosphate; solanesyl diphosphate <-> Nonaprenyl-4-hydroxybenzoate + Diphosphate in the cytosol. solanesyl-diphosphate:4-hydroxybenzoate nonaprenyltransferase, encoded by UOK_RS0103385.